De Novo Triacylglycerol Biosynthesis TG(24:0/22:1(13Z)/20:3(5Z,8Z,11Z)) (SMP0170168)

Organism: Rattus norvegicus
Category: Metabolite Pathway / Metabolic
Propagated by homology from SMP0020351

Summary:
A triglyceride (TG, triacylglycerol, TAG, or triacylglyceride) is an ester derived from glycerol and three fatty acids. Triglycerides are the main constituents of body fat in humans and other animals, as well as vegetable fat. They are also present in the blood to enable the bidirectional transference of adipose fat and blood glucose from the liver, and are a major component of human skin oils. (Wikipedia) De novo biosynthesis of triglycerides is also known as the phosphatidic acid pathway, and it is mainly associated with the liver and adipose tissue. All membrane-localized enzymes are coloured dark green in the image. First, dihydroxyacetone phosphate (or glycerone phosphate) from glycolysis is used by the cytosolic enzyme glycerol-3-phosphate dehydrogenase [NAD(+)] to synthesize sn-glycerol 3-phosphate. Second, the mitochondrial outer membrane enzyme glycerol-3-phosphate acyltransferase esterifies an acyl-group to the sn-1 position of sn-glycerol 3-phosphate to form 1-acyl-sn-glycerol 3-phosphate (lysophosphatidic acid or LPA). The next three steps are localized to the endoplasmic reticulum membrane. The enzyme 1-acyl-sn-glycerol-3-phosphate acyltransferase converts LPA into phosphatidic acid (1,2-diacyl-sn-glycerol 3-phosphate) by esterifying an acyl-group to the sn-2 position of the glycerol backbone. Next, magnesium-dependent phosphatidate phosphatase catalyzes the conversion of phosphatidic acid into diacylglycerol. Last, the enzyme diacylglycerol O-acyltransferase synthesizes triacylglycerol from diacylglycerol and a fatty acyl-CoA.

Reactions among these elements:
1. Dihydroxyacetone phosphate + NADH => Glycerol 3-phosphate + NAD; catalysed by Glycerol-3-phosphate dehydrogenase [NAD(+)], cytoplasmic
2. Tetracosanoyl-CoA   + Glycerol 3-phosphate => Coenzyme A + LysoPA(24:0/0:0); catalysed by Glycerol-3-phosphate acyltransferase (Gpat2)
3. LysoPA(24:0/0:0) + Erucoyl-CoA => Coenzyme A + PA(24:0/22:1(13Z)); catalysed by 1-Acyl-sn-glycerol-3-phosphate acyltransferase
4. PA(24:0/22:1(13Z)) + Water => DG(24:0/22:1(13Z)/0:0) + Phosphate; catalysed by Phosphatidate phosphatase
5. DG(24:0/22:1(13Z)/0:0) + Meadoyl-CoA => TG(24:0/22:1(13Z)/20:3(5Z,8Z,11Z)) + Coenzyme A; catalysed by Diacylglycerol O-acyltransferase

Proteins:
Glycerol-3-phosphate dehydrogenase [NAD(+)], cytoplasmic (Gpd1, Q5I0F4)

Metabolites:
Coenzyme A; DG(24:0/22:1(13Z)/0:0); Dihydroxyacetone phosphate; Erucoyl-CoA; Glycerol 3-phosphate; Hydrogen Ion; LysoPA(24:0/0:0); Meadoyl-CoA; NAD; NADH; PA(24:0/22:1(13Z)); Phosphate; Tetracosanoyl-CoA  ; TG(24:0/22:1(13Z)/20:3(5Z,8Z,11Z)); Water

References:
PMID 15057822, PMID 22673903